One subsystem of AGORA2 Sarcina nov ERR2221381, a genome-scale metabolic model of Sarcina nov ERR2221381, version 2.01: 4 reactions and 5 genes.

reaction | equation | compartment | EC | gene rule | PMID
L-arabinitol:NADP oxidoreductase | L-arabinitol + NADP+ ⇌ L-arabinose + H+ + NADPH | cytosol | 1.1.1.21 | ERR2221381.contigs.RAST.CDS.2276 or ERR2221381.contigs.RAST.CDS.3125 | -
2-dehydro-3-deoxygluconokinase | 2-Dehydro-3-deoxy-D-gluconate + ATP → 2-Dehydro-3-deoxy-D-gluconate 6-phosphate + ADP + H+ | cytosol | 2.7.1.178, 2.7.1.45 | ERR2221381.contigs.RAST.CDS.483 or ERR2221381.contigs.RAST.CDS.2009 | -
UDPglucoseNAD+ oxidoreductase | H2O + 2 NAD+ + UDPglucose ⇌ 3 H+ + 2 NADH + UDP-D-glucuronate | cytosol | 1.1.1.22 | - | -
xylose isomerase | aldehydo-D-xylose ⇌ D-xylulose | cytosol | 5.3.1.5 | ERR2221381.contigs.RAST.CDS.1170 | -

Genes: ERR2221381.contigs.RAST.CDS.2276, ERR2221381.contigs.RAST.CDS.3125, ERR2221381.contigs.RAST.CDS.483, ERR2221381.contigs.RAST.CDS.2009, ERR2221381.contigs.RAST.CDS.1170

Subsystem: Pentose and glucuronate interconversions